One subsystem of AGORA2 Streptococcus pneumoniae SPN061370, a genome-scale metabolic model of Streptococcus pneumoniae SPN061370, version 2.01: 12 reactions and 10 genes.

reaction | equation | compartment | EC | gene rule | PMID
aspartate kinase, irreversible | L-aspartate + ATP => 4-Phospho-L-aspartate + ADP | cytosol | - | 869801.3.1652.peg | -
aspartate-semialdehyde dehydrogenase | L-Aspartate 4-semialdehyde + NADP+ + phosphate <=> 4-Phospho-L-aspartate + H+ + NADPH | cytosol | 1.2.1.11 | 869801.3.264_2.peg | -
Choline sulfate sulfohydrolase | Choline sulfate + H2O => Choline + H+ + sulfate | cytosol | 3.1.6.6 | SPN061370_RS09500 | -
homoserine dehydrogenase (NADH) | L-homoserine + NAD+ <=> L-Aspartate 4-semialdehyde + H+ + NADH | cytosol | 1.1.1.3 | 869801.3.2136.peg | -
homoserine dehydrogenase (NADPH) | L-homoserine + NADP+ <=> L-Aspartate 4-semialdehyde + H+ + NADPH | cytosol | 1.1.1.3 | 869801.3.2136.peg | -
homoserine kinase | ATP + L-homoserine => ADP + H+ + O-phosphonato-L-homoserine(2-) | cytosol | 2.7.1.39 | 869801.3.2135_6.peg | -
Threonine Synthase | H2O + O-phosphonato-L-homoserine(2-) => phosphate + L-threonine | cytosol | 4.2.3.1 | 869801.3.305.peg | -
L-Threonine Deaminase | L-threonine => 2-Oxobutanoate + Ammonium | cytosol | 4.3.1.19 | 869801.3.1687_1.peg | -
3-Phospho-D-glycerateNAD+ 2-oxidoreductase | 3-Phospho-D-glycerate + NAD+ <=> 3-phosphonatooxypyruvate(3-) + H+ + NADH | cytosol | 1.1.1.95 | - | -
Phosphoserine Transaminase | 3-phosphonatooxypyruvate(3-) + L-glutamate => 2-Oxoglutarate + O-Phospho-L-serine | cytosol | 2.6.1.52 | - | -
Phosphoserine Phosphatase (L-Serine) | H2O + O-Phospho-L-serine => phosphate + L-serine | cytosol | 3.1.3.3 | 869801.3.1927_4.peg or 869801.3.1928_4.peg | -
Glycine Hydroxymethyltransferase, Reversible | L-serine + 5,6,7,8-Tetrahydrofolate <=> Glycine + H2O + 5,10-Methylenetetrahydrofolate | cytosol | 2.1.2.1 | 869801.3.273.peg | -

Genes: 869801.3.264_2.peg, 869801.3.1652.peg, SPN061370_RS09500, 869801.3.273.peg, 869801.3.2136.peg, 869801.3.2135_6.peg, 869801.3.1927_4.peg, 869801.3.1928_4.peg, 869801.3.1687_1.peg, 869801.3.305.peg

Subsystem: Glycine, serine, alanine, and threonine metabolism